Porphyrin and chlorophyll metabolism in Acinetobacter baumannii strain 470.1576
Subsystem of iCN718 strain model 470.1576, a genome-scale metabolic model of Acinetobacter baumannii strain 470.1576. It holds 20 reactions and 13 genes.

reaction | equation | compartment | EC | gene rule | PMID
Glutamyl-tRNA reductase | L-Glutamyl-tRNA(Glu) + H+ + NADPH => L-Glutamate 1-semialdehyde + NADP+ + TRNA (Glu) | cytosol | 1.2.1.70 | ABAYE2976 | -
Glutamate-1-semialdehyde aminotransferase | L-Glutamate 1-semialdehyde => 5-Amino-4-oxopentanoate | cytosol | 5.4.3.8 | ABAYE1011 | -
Porphobilinogen synthase | 2 5-Amino-4-oxopentanoate => 2 H2O + H+ + Porphobilinogen | cytosol | 4.2.1.24 | ABAYE2909 | -
Hydroxymethylbilane synthase | H2O + 4 Porphobilinogen => Hydroxymethylbilane + 4 Ammonium | cytosol | 2.5.1.61, 4.3.1.8 | ABAYE3508 | -
Uroporphyrinogen-III synthase | Hydroxymethylbilane => H2O + Uroporphyrinogen III | cytosol | 4.2.1.75 | ABAYE3507 | -
Uroporphyrinogen methyltransferase | 2 S-Adenosyl-L-methionine + Uroporphyrinogen III <=> 2 S-Adenosyl-L-homocysteine + Dihydrosirohydrochlorin + H+ | cytosol | 2.1.1.107 | ABAYE0758 | -
PC2DHG | Dihydrosirohydrochlorin + H+ + NADP+ => NADPH + Sirohydrochlorin | cytosol | - | ABAYE0758 | -
Sirohydrochlorin ferrochelatase | Fe2+ + Sirohydrochlorin => 3 H+ + Siroheme C42H36FeN4O16 | cytosol | 4.99.1.4 | ABAYE0758 | -
Uroporphyrinogen decarboxylase (uroporphyrinogen III) | 4 H+ + Uroporphyrinogen III => 4 CO2 + Coproporphyrinogen III | cytosol | 4.1.1.37 | ABAYE1106 | -
Oxygen Independent coproporphyrinogen-III oxidase | 2 S-Adenosyl-L-methionine + Coproporphyrinogen III => 2 CO2 + 2 5'-Deoxyadenosine + 2 L-Methionine + Protoporphyrinogen IX | cytosol | 1.3.98.3, 1.3.99.22 | ABAYE3379 | -
Ferrochelatase | Fe2+ + Protoporphyrin => 2 H+ + Protoheme C34H30FeN4O4 | cytosol | 4.99.1.1 | ABAYE3393 | -
Heme O synthase | Farnesyl diphosphate + H2O + Protoheme C34H30FeN4O4 <=> Heme O C49H56FeN4O5 + Diphosphate | cytosol | 2.5.1.- | ABAYE1385 | -
Cob(I)alamin adenosyltransferase | ATP C10H12N5O13P3 + Cob(I)alamin + H+ => Adenosylcobalamin + Inorganic triphosphate | cytosol | 2.5.1.17 | ABAYE0605 | -
Cobinamide adenyltransferase | ATP C10H12N5O13P3 + Cobinamide + H+ <=> Adenosyl cobinamide + Inorganic triphosphate | cytosol | 2.5.1.17 | ABAYE0605 | -
Adenosyl cobinamide kinase | Adenosyl cobinamide + ATP C10H12N5O13P3 => Adenosyl cobinamide phosphate + ADP C10H12N5O10P2 + H+ | cytosol | 2.7.1.156 | ABAYE1994 | -
Adenosyl cobinamide phosphate guanyltransferase | Adenosyl cobinamide phosphate + GTP C10H12N5O14P3 + H+ => Adenosine-GDP-cobinamide + Diphosphate | cytosol | 2.7.7.62 | ABAYE1994 | -
Adenosylcobalamin 5'-phosphate synthase | Adenosine-GDP-cobinamide + N1-(alpha-D-ribosyl)-5,6-dimethylbenzimidazole => Adenosylcobalamin + GMP C10H12N5O8P + H+ | cytosol | 2.7.8.26 | ABAYE1990 | -
GDOCBIK | Adenosyl cobinamide + GTP C10H12N5O14P3 => Adenosyl cobinamide phosphate + GDP C10H12N5O11P2 + H+ | cytosol | - | ABAYE1994 | -
Cob(I)yrinic acid a,c-diamide adenosyltransferase | ATP C10H12N5O13P3 + Cob(I)yrinate a,c diamide + H+ <=> Adenosyl cobyrinate diamide + Inorganic triphosphate | cytosol | 2.5.1.17 | ABAYE0605 | -
Uroporphyrinogen decarboxylase (uroporphyrinogen I) | 4 H+ + Uroporphyrinogen I <=> 4 CO2 + Coproporphyrinogen I | cytosol | 4.1.1.37 | ABAYE1106 | -

Genes: ABAYE2976, ABAYE1011, ABAYE2909, ABAYE3508, ABAYE3507, ABAYE0758, ABAYE1106, ABAYE3379, ABAYE3393, ABAYE0605, ABAYE1994, ABAYE1990, ABAYE1385